One subsystem of AGORA2 Serratia marcescens LCT SM213, a genome-scale metabolic model of Serratia marcescens LCT SM213, version 2.01: 11 reactions and 10 genes.

1. 3-methyl-2-oxobutanoate hydroxymethyltransferase, EC 2.1.2.11
   3-methyl-2-oxobutanoate + H2O + 5,10-Methylenetetrahydrofolate → 2-Dehydropantoate + 5,6,7,8-Tetrahydrofolate  (cytosol)
   Genes: UUS_RS0120930
   MetaNetX MNXR3626

2. 2 dehydropantoate 2 reductase, EC 1.1.1.169
   2-Dehydropantoate + H+ + NADPH ⇌ NADP+ + (R)-Pantoate  (cytosol)
   Genes: UUS_RS0123730 or UUS_RS0113210
   MetaNetX MNXR1788

3. pantothenate synthase, EC 6.3.2.1
   beta-alanine + ATP + (R)-Pantoate → AMP + H+ + (R)-Pantothenate + Diphosphate  (cytosol)
   Genes: UUS_RS0120935
   MetaNetX MNXR4088

4. Pantothenate Kinase, EC 2.7.1.33
   ATP + (R)-Pantothenate → D-4-Phosphopantothenate + ADP + H+  (cytosol)
   Genes: UUS_RS0116875
   Rhea 16376; KEGG R03018; MetaNetX MNXR103050

5. Phosphopantothenate-Cysteine Ligase, EC 6.3.2.-, 6.3.2.5
   D-4-Phosphopantothenate + ATP + L-cysteine → N-((R)-4-Phosphopantothenoyl)-L-cysteine + AMP + H+ + Diphosphate  (cytosol)
   Genes: UUS_RS0118475
   Rhea 25159; KEGG R04230; MetaNetX MNXR103120

6. Phosphopantothenoylcysteine Decarboxylase, EC 4.1.1.36
   N-((R)-4-Phosphopantothenoyl)-L-cysteine + H+ → CO2 + Pantetheine 4-phosphate  (cytosol)
   Genes: UUS_RS0118475 and UUS_RS0118475
   Rhea 16796; KEGG R03269; MetaNetX MNXR103098

7. Phosphopantetheine Adenylyltransferase (Ec 2.7.7.3)
   ATP + H+ + Pantetheine 4-phosphate → Dephospho-CoA + Diphosphate  (cytosol)
   Genes: UUS_RS0118495
   MetaNetX MNXR4514

8. Dephospho Coenzyme A Kinase, EC 2.7.1.24
   ATP + Dephospho-CoA → ADP + CoA + H+  (cytosol)
   Genes: UUS_RS0114555
   Rhea 18248; KEGG R00130; MetaNetX MNXR97762

9. (R)-4-Phosphopantothenate:L-Cysteine Ligase Ec:6.3.2.5
   D-4-Phosphopantothenate + CTP + L-cysteine → N-((R)-4-Phosphopantothenoyl)-L-cysteine + CMP + H+ + Diphosphate  (cytosol)
   Genes: UUS_RS0118475
   MetaNetX MNXR4400

10. acyl-carrier protein synthase, EC 2.7.8.7
   apoprotein + CoA → acyl carrier protein + H+ + adenosine 3,5-bismonophosphate(4-)  (cytosol)
   Genes: UUS_RS0119240
   MetaNetX MNXR81542

11. [acyl-carrier-protein] phosphodiesterase, EC 3.1.4.14
   acyl carrier protein + H2O → apoprotein + H+ + Pantetheine 4-phosphate  (cytosol)
   Genes: UUS_RS0113305
   MetaNetX MNXR81549

Genes: UUS_RS0119240, UUS_RS0113305, UUS_RS0114555, UUS_RS0123730, UUS_RS0113210, UUS_RS0120930, UUS_RS0120935, UUS_RS0116875, UUS_RS0118475, UUS_RS0118495

Subsystem: CoA synthesis